One subsystem of Lactobacillus plantarum strain LZ227 (Tjmoutinho/Lactobacillus), a genome-scale metabolic model of Lactiplantibacillus plantarum: 8 reactions and 14 genes.
The model file names no subsystems; reactions are grouped by the subsystem or pathway that their identifiers have in BiGG, VMH, KEGG or MetaCyc, so a group may be only a fragment of its pathway.

1. ATP:alpha-D-glucose-1-phosphate adenylyltransferase, EC 2.7.7.27
   ATP + Glucose-1-phosphate <=> PPi + ADPglucose  (cytosol)
   Genes: 1590_._266_._peg_._2437 and 1590_._266_._peg_._2438

2. alpha,alpha-Trehalose:orthophosphate beta-D-glucosyltransferase, EC 2.4.1.64
   Phosphate + TRHL <=> D-Glucose + beta-D-Glucose 1-phosphate  (cytosol)
   Genes: (1590_._266_._peg_._1029 or 1590_._266_._peg_._2281 or 1590_._266_._peg_._2539) and 1590_._266_._peg_._2539

3. Maltose:phosphate 1-beta-D-glucosyltransferase, EC 2.4.1.8
   Phosphate + Maltose <=> D-Glucose + beta-D-Glucose 1-phosphate  (cytosol)
   Genes: (1590_._266_._peg_._1029 or 1590_._266_._peg_._2281 or 1590_._266_._peg_._2539) and 1590_._266_._peg_._2539

4. alpha,alpha-Trehalose-6-phosphate phosphoglucohydrolase, EC 3.2.1.122, 3.2.1.93
   H2O + Trehalose 6-phosphate <=> D-Glucose + D-glucose-6-phosphate  (cytosol)
   Genes: 1590_._266_._peg_._2210

5. Maltodextrin glucosidase (maltotriose), EC 2.4.1.8, 3.2.1.20
   H2O + Amylotriose <=> D-Glucose + Maltose  (cytosol)
   Genes: 1590_._266_._peg_._2269 or 1590_._266_._peg_._2272 or 1590_._266_._peg_._2288

6. maltose glucohydrolase, EC 3.2.1.20
   H2O + Maltose => 2 D-Glucose  (cytosol)
   Genes: (1590_._266_._peg_._2269 or 1590_._266_._peg_._2272 or 1590_._266_._peg_._2288) or 1590_._266_._peg_._2535 or 1590_._266_._peg_._2291

7. beta-D-Glucose 1-phosphate 1,6-phosphomutase, EC 5.4.2.6
   beta-D-Glucose 1-phosphate <=> beta-D-Glucose 6-phosphate  (cytosol)
   Genes: (1590_._266_._peg_._2381 or 1590_._266_._peg_._2431) or (1590_._266_._peg_._2381 or 1590_._266_._peg_._2431)

8. 3-phospho-D-glyceroyl-phosphate:alpha-D-glucose-1-phosphate 6-phosphotransferase, EC 2.7.1.106
   H+ + Glucose-1-phosphate + 1,3-Bisphospho-D-glycerate <=> 3-Phosphoglycerate + alpha-D-glucose-1,6-biphosphate  (cytosol)
   Genes: 1590_._266_._peg_._881

Genes: 1590_._266_._peg_._2269, 1590_._266_._peg_._2272, 1590_._266_._peg_._2288, 1590_._266_._peg_._2535, 1590_._266_._peg_._2291, 1590_._266_._peg_._2437, 1590_._266_._peg_._2438, 1590_._266_._peg_._1029, 1590_._266_._peg_._2281, 1590_._266_._peg_._2539, 1590_._266_._peg_._881, 1590_._266_._peg_._2381, 1590_._266_._peg_._2431, 1590_._266_._peg_._2210

Subsystem: Starch and sucrose metabolism